Inositol phosphate metabolism in Streptococcus pneumoniae D39
Subsystem of AGORA2 Streptococcus pneumoniae D39, a genome-scale metabolic model of Streptococcus pneumoniae D39, version 2.01. It holds 3 reactions and 1 gene.

- H2O + 1D-myo-inositol 1-phosphate(2-) -> myo-inositol + phosphate in the cytosol. Myo-Inositol 1-Phosphatase (EC 3.1.3.25), encoded by SPD_RS06595.
- H2O + 1D-myo-inositol 3-phosphate(2-) -> myo-inositol + phosphate in the cytosol. Myo-Inositol 3-Phosphatase (EC 3.1.3.25), encoded by SPD_RS06595.
- H2O + 1D-myo-inositol 4-phosphate(2-) -> myo-inositol + phosphate in the cytosol. Myo-Inositol 4-Phosphatase (EC 3.1.3.25), encoded by SPD_RS06595.